Taurine and hypotaurine metabolism in Lactiplantibacillus plantarum
Subsystem of Lactobacillus plantarum strain I61 (Tjmoutinho/Lactobacillus), a genome-scale metabolic model of Lactiplantibacillus plantarum. It holds 3 reactions and 6 genes.
The model file names no subsystems; reactions are grouped by the subsystem or pathway that their identifiers have in BiGG, VMH, KEGG or MetaCyc, so a group may be only a fragment of its pathway.

1. ATP:acetate phosphotransferase (rxn00225_c), EC 2.7.2.1, 2.7.2.15
   ATP + Acetate <=> ADP + Acetylphosphate  (cytosol)
   Genes: 1590_._324_._peg_._1660 or 1590_._324_._peg_._1745 or 1590_._324_._peg_._2521

2. acetyl-CoA:phosphate acetyltransferase (rxn00173_c), EC 2.3.1.8
   Phosphate + Acetyl-CoA <=> CoA + Acetylphosphate  (cytosol)
   Genes: 1590_._324_._peg_._914

3. L-arginine:taurine amidinotransferase (rxn14301_c), EC 2.1.4.1
   L-Arginine + Taurine <=> Ornithine + Taurocyamine  (cytosol)
   Genes: 1590_._324_._peg_._1582 or 1590_._324_._peg_._636

Genes: 1590_._324_._peg_._1660, 1590_._324_._peg_._1745, 1590_._324_._peg_._2521, 1590_._324_._peg_._1582, 1590_._324_._peg_._636, 1590_._324_._peg_._914